1 2 Propanediol Catabolism in Clostridium pasteurianum BC1
Subsystem of EMBL GEMs Clostridium pasteurianum BC1, a genome-scale metabolic model of Clostridium pasteurianum BC1. It holds 3 reactions and 2 genes.
The model file names no subsystems; reactions are grouped by the subsystem or pathway that their identifiers have in BiGG, VMH, KEGG or MetaCyc, so a group may be only a fragment of its pathway.

reaction | equation | compartment | EC | gene rule | PMID
12PPDRDH: R Propane 1 2 diol dehydratase | (R)-Propane-1,2-diol -> H2O + Propanal | cytosol | - | - | -
ALCD3ir: Alcohol dehydrogenase Propanal | H+ + NADH + Propanal <-> NAD+ + 1-Propanol | cytosol | 1.1.1.202 | WP_015617050.1 or WP_015617269.1 | -
MMSAD2: Methylmalonate-semialdehyde dehydrogenase (propanol) | CoA + NAD+ + Propanal <-> H+ + NADH + Propanoyl-CoA | cytosol | 1.2.1.87 | - | -